A KEGG organism pathway
Organism: Burkholderia pseudomallei MSHR511 (Prokaryotes > Bacteria > Betaproteobacteria > Burkholderia)
Projected from a reference pathway through KEGG orthologs, so not all of it need apply to this organism.

## Reaction sequence 1
Step 1: Pyruvate + Thiamin diphosphate => 2-(alpha-Hydroxyethyl)thiamine diphosphate. Pyruvate + Thiamin diphosphate <=> 2-(alpha-Hydroxyethyl)thiamine diphosphate + CO2 (R00014, EC 1.2.4.1). Catalysed by pyruvate dehydrogenase E1 component: aceE (BBQ_4429), aceE (BBQ_1012).
Step 2: 2-(alpha-Hydroxyethyl)thiamine diphosphate + Enzyme N6-(lipoyl)lysine <=> [Dihydrolipoyllysine-residue acetyltransferase] S-acetyldihydrolipoyllysine + Thiamin diphosphate (R03270, EC 1.2.4.1). Catalysed by pyruvate dehydrogenase E1 component: aceE.
Step 3: [Dihydrolipoyllysine-residue acetyltransferase] S-acetyldihydrolipoyllysine => Acetyl-CoA + Enzyme N6-(dihydrolipoyl)lysine. Acetyl-CoA + Enzyme N6-(dihydrolipoyl)lysine <=> CoA + [Dihydrolipoyllysine-residue acetyltransferase] S-acetyldihydrolipoyllysine (R02569, EC 2.3.1.12). Catalysed by pyruvate dehydrogenase E2 component (dihydrolipoyllysine-residue acetyltransferase): aceF (BBQ_1013).
- Alternative to steps 1-3: Pyruvate => Acetyl-CoA. Pyruvate + CoA + NAD+ <=> Acetyl-CoA + CO2 + NADH + H+ (R00209, EC 1.2.1.104). Catalysed by pyruvate dehydrogenase E1 component: aceE; dihydrolipoyl dehydrogenase: lpdA (BBQ_3834), lpdA (BBQ_1776), lpdA (BBQ_1014); pyruvate dehydrogenase E2 component (dihydrolipoyllysine-residue acetyltransferase): aceF.
Step 4: Enzyme N6-(dihydrolipoyl)lysine <=> Enzyme N6-(lipoyl)lysine. Enzyme N6-(dihydrolipoyl)lysine + NAD+ <=> Enzyme N6-(lipoyl)lysine + NADH + H+ (R07618, EC 1.8.1.4). Catalysed by dihydrolipoyl dehydrogenase: lpdA.

## Reaction sequence 2
Step 1: Octanoyl-[acp] => [Lipoyl-carrier protein E2]-N6-octanoyl-L-lysine. Octanoyl-[acp] + Lipoyl-carrier protein E2 <=> [Lipoyl-carrier protein E2]-N6-octanoyl-L-lysine + Acyl-carrier protein (R12427, EC 2.3.1.181). Catalysed by lipoyl(octanoyl) transferase: lipB (BBQ_2996).
Step 2: [Lipoyl-carrier protein E2]-N6-octanoyl-L-lysine => Enzyme N6-(dihydrolipoyl)lysine. [Lipoyl-carrier protein E2]-N6-octanoyl-L-lysine + [Fe-S] cluster scaffold protein carrying a [4Fe-4S]2+ cluster + 2 S-Adenosyl-L-methionine + 2 Reduced [2Fe-2S] ferredoxin + 8 H+ <=> Enzyme N6-(dihydrolipoyl)lysine + [Fe-S] cluster scaffold protein + 2 Hydrogen sulfide + 4 Fe2+ + 2 L-Methionine + 2 5'-Deoxyadenosine + 2 Oxidized [2Fe-2S] ferredoxin (R12423, EC 2.8.1.8). Catalysed by lipoyl synthase: lipA (BBQ_2995).
Step 3: From the substrate of step 1: Octanoyl-[acp] => [Glycine cleavage system H]-N6-octanoyl-L-lysine. Octanoyl-[acp] + Glycine cleavage system H <=> [Glycine cleavage system H]-N6-octanoyl-L-lysine + Acyl-carrier protein (R12428, EC 2.3.1.181). Catalysed by lipoyl(octanoyl) transferase: lipB.
Step 4: [Glycine cleavage system H]-N6-octanoyl-L-lysine => Dihydrolipoylprotein. [Glycine cleavage system H]-N6-octanoyl-L-lysine + [Fe-S] cluster scaffold protein carrying a [4Fe-4S]2+ cluster + 2 S-Adenosyl-L-methionine + 2 Reduced [2Fe-2S] ferredoxin + 8 H+ <=> Dihydrolipoylprotein + [Fe-S] cluster scaffold protein + 2 Hydrogen sulfide + 4 Fe2+ + 2 L-Methionine + 2 5'-Deoxyadenosine + 2 Oxidized [2Fe-2S] ferredoxin (R12424, EC 2.8.1.8). Catalysed by lipoyl synthase: lipA.

## Reaction sequence 3
Step 1: Glycine + Lipoylprotein <=> [Protein]-S8-aminomethyldihydrolipoyllysine + CO2 (R03425, EC 1.4.4.2). Catalysed by glycine cleavage system P protein (glycine dehydrogenase): gcvP (BBQ_3476).
Step 2: [Protein]-S8-aminomethyldihydrolipoyllysine + Tetrahydrofolate <=> Dihydrolipoylprotein + 5,10-Methylenetetrahydrofolate + Ammonia (R04125, EC 2.1.2.10). Catalysed by glycine cleavage system T protein (aminomethyltransferase): gcvT (BBQ_3478).
Step 3: Dihydrolipoylprotein <=> Lipoylprotein. Dihydrolipoylprotein + NAD+ <=> Lipoylprotein + NADH + H+ (R03815, EC 1.8.1.4). Catalysed by dihydrolipoyl dehydrogenase: lpdA.
Step 4: From the substrate of step 2: Glycine + Tetrahydrofolate => Ammonia + 5,10-Methylenetetrahydrofolate. Glycine + Tetrahydrofolate + NAD+ <=> 5,10-Methylenetetrahydrofolate + Ammonia + CO2 + NADH + H+ (R01221, EC 1.4.1.27). Catalysed by glycine cleavage system P protein (glycine dehydrogenase): gcvP; dihydrolipoyl dehydrogenase: lpdA; glycine cleavage system T protein (aminomethyltransferase): gcvT; glycine cleavage system H protein: gcvH (BBQ_3477).

## Further reactions
- Links Enzyme N6-(dihydrolipoyl)lysine + 2-Methylpropanoyl-CoA and [Dihydrolipoyllysine-residue (2-methylpropanoyl)transferase] S-(2-methylpropanoyl)dihydrolipoyllysine. 2-Methylpropanoyl-CoA + Enzyme N6-(dihydrolipoyl)lysine <=> CoA + [Dihydrolipoyllysine-residue (2-methylpropanoyl)transferase] S-(2-methylpropanoyl)dihydrolipoyllysine (R02662, EC 2.3.1.168). Catalysed by 2-oxoisovalerate dehydrogenase E2 component (dihydrolipoyl transacylase): bkdB (BBQ_3833).
- Links Enzyme N6-(dihydrolipoyl)lysine + (S)-2-Methylbutanoyl-CoA and [Dihydrolipoyllysine-residue (2-methylpropanoyl)transferase] S-(2-methylbutanoyl)dihydrolipoyllysine. (S)-2-Methylbutanoyl-CoA + Enzyme N6-(dihydrolipoyl)lysine <=> CoA + [Dihydrolipoyllysine-residue (2-methylpropanoyl)transferase] S-(2-methylbutanoyl)dihydrolipoyllysine (R03174, EC 2.3.1.168). Catalysed by 2-oxoisovalerate dehydrogenase E2 component (dihydrolipoyl transacylase): bkdB.
- Links Enzyme N6-(dihydrolipoyl)lysine + 3-Methylbutanoyl-CoA and [Dihydrolipoyllysine-residue (2-methylpropanoyl)transferase] S-(3-methylbutanoyl)dihydrolipoyllysine. 3-Methylbutanoyl-CoA + Enzyme N6-(dihydrolipoyl)lysine <=> CoA + [Dihydrolipoyllysine-residue (2-methylpropanoyl)transferase] S-(3-methylbutanoyl)dihydrolipoyllysine (R04097, EC 2.3.1.168). Catalysed by 2-oxoisovalerate dehydrogenase E2 component (dihydrolipoyl transacylase): bkdB.
- 2-Oxoglutarate + Thiamin diphosphate => 3-Carboxy-1-hydroxypropyl-ThPP. 2-Oxoglutarate + Thiamin diphosphate <=> 3-Carboxy-1-hydroxypropyl-ThPP + CO2 (R00621, EC 1.2.4.2). Catalysed by 2-oxoglutarate dehydrogenase E1 component: sucA (BBQ_1778).
- 3-Carboxy-1-hydroxypropyl-ThPP + Enzyme N6-(lipoyl)lysine <=> [Dihydrolipoyllysine-residue succinyltransferase] S-succinyldihydrolipoyllysine + Thiamin diphosphate (R03316, EC 1.2.4.2). Catalysed by 2-oxoglutarate dehydrogenase E1 component: sucA.
- Links Thiamin diphosphate + 3-Methyl-2-oxobutanoic acid and 2-Methyl-1-hydroxypropyl-ThPP. 3-Methyl-2-oxobutanoic acid + Thiamin diphosphate <=> 2-Methyl-1-hydroxypropyl-ThPP + CO2 (R07599, EC 1.2.4.4). Catalysed by 2-oxoisovalerate dehydrogenase E1 component subunit alpha: bkdA1 (BBQ_3831); 2-oxoisovalerate dehydrogenase E1 component subunit beta: bkdA2 (BBQ_3832).
- Links 2-Methyl-1-hydroxypropyl-ThPP + Enzyme N6-(lipoyl)lysine and Thiamin diphosphate + [Dihydrolipoyllysine-residue (2-methylpropanoyl)transferase] S-(2-methylpropanoyl)dihydrolipoyllysine. 2-Methyl-1-hydroxypropyl-ThPP + Enzyme N6-(lipoyl)lysine <=> [Dihydrolipoyllysine-residue (2-methylpropanoyl)transferase] S-(2-methylpropanoyl)dihydrolipoyllysine + Thiamin diphosphate (R07600, EC 1.2.4.4). Catalysed by 2-oxoisovalerate dehydrogenase E1 component subunit alpha: bkdA1; 2-oxoisovalerate dehydrogenase E1 component subunit beta: bkdA2.
- Links Thiamin diphosphate + 4-Methyl-2-oxopentanoate and 3-Methyl-1-hydroxybutyl-ThPP. 4-Methyl-2-oxopentanoate + Thiamin diphosphate <=> 3-Methyl-1-hydroxybutyl-ThPP + CO2 (R07601, EC 1.2.4.4). Catalysed by 2-oxoisovalerate dehydrogenase E1 component subunit alpha: bkdA1; 2-oxoisovalerate dehydrogenase E1 component subunit beta: bkdA2.
- Links 3-Methyl-1-hydroxybutyl-ThPP + Enzyme N6-(lipoyl)lysine and Thiamin diphosphate + [Dihydrolipoyllysine-residue (2-methylpropanoyl)transferase] S-(3-methylbutanoyl)dihydrolipoyllysine. 3-Methyl-1-hydroxybutyl-ThPP + Enzyme N6-(lipoyl)lysine <=> [Dihydrolipoyllysine-residue (2-methylpropanoyl)transferase] S-(3-methylbutanoyl)dihydrolipoyllysine + Thiamin diphosphate (R07602, EC 1.2.4.4). Catalysed by 2-oxoisovalerate dehydrogenase E1 component subunit alpha: bkdA1; 2-oxoisovalerate dehydrogenase E1 component subunit beta: bkdA2.
- Links Thiamin diphosphate + (S)-3-Methyl-2-oxopentanoic acid and 2-Methyl-1-hydroxybutyl-ThPP. (S)-3-Methyl-2-oxopentanoic acid + Thiamin diphosphate <=> 2-Methyl-1-hydroxybutyl-ThPP + CO2 (R07603, EC 1.2.4.4). Catalysed by 2-oxoisovalerate dehydrogenase E1 component subunit alpha: bkdA1; 2-oxoisovalerate dehydrogenase E1 component subunit beta: bkdA2.
- Links 2-Methyl-1-hydroxybutyl-ThPP + Enzyme N6-(lipoyl)lysine and Thiamin diphosphate + [Dihydrolipoyllysine-residue (2-methylpropanoyl)transferase] S-(2-methylbutanoyl)dihydrolipoyllysine. 2-Methyl-1-hydroxybutyl-ThPP + Enzyme N6-(lipoyl)lysine <=> [Dihydrolipoyllysine-residue (2-methylpropanoyl)transferase] S-(2-methylbutanoyl)dihydrolipoyllysine + Thiamin diphosphate (R07604, EC 1.2.4.4). Catalysed by 2-oxoisovalerate dehydrogenase E1 component subunit alpha: bkdA1; 2-oxoisovalerate dehydrogenase E1 component subunit beta: bkdA2.
- [Dihydrolipoyllysine-residue succinyltransferase] S-glutaryldihydrolipoyllysine => Enzyme N6-(dihydrolipoyl)lysine + Glutaryl-CoA. Glutaryl-CoA + Enzyme N6-(dihydrolipoyl)lysine <=> CoA + [Dihydrolipoyllysine-residue succinyltransferase] S-glutaryldihydrolipoyllysine (R02571, EC 2.3.1.61). Catalysed by 2-oxoglutarate dehydrogenase E2 component (dihydrolipoamide succinyltransferase): sucB (BBQ_1777).
- [Dihydrolipoyllysine-residue succinyltransferase] S-succinyldihydrolipoyllysine => Succinyl-CoA + Enzyme N6-(dihydrolipoyl)lysine. Succinyl-CoA + Enzyme N6-(dihydrolipoyl)lysine <=> CoA + [Dihydrolipoyllysine-residue succinyltransferase] S-succinyldihydrolipoyllysine (R02570, EC 2.3.1.61). Catalysed by 2-oxoglutarate dehydrogenase E2 component (dihydrolipoamide succinyltransferase): sucB.

This pathway is Lipoic acid metabolism - Burkholderia pseudomallei MSHR511.
KEGG pathway bpsm00785
Class: Metabolism > Metabolism of cofactors and vitamins

## Modules complete in this genome
- Glycine cleavage system (M00621)
- Pyruvate oxidation, pyruvate => acetyl-CoA (M00307)
- Lipoic acid biosynthesis, plants and bacteria, octanoyl-ACP => dihydrolipoyl-E2/H (M00881)
